Organism: Homo sapiens
Category: Metabolic

Description:
A triglyceride (TG, triacylglycerol, TAG, or triacylglyceride) is an ester derived from glycerol and three fatty acids. Triglycerides are the main constituents of body fat in humans and other animals, as well as vegetable fat. They are also present in the blood to enable the bidirectional transference of adipose fat and blood glucose from the liver, and are a major component of human skin oils. (Wikipedia) De novo biosynthesis of triglycerides is also known as the phosphatidic acid pathway, and it is mainly associated with the liver and adipose tissue. All membrane-localized enzymes are coloured dark green in the image. First, dihydroxyacetone phosphate (or glycerone phosphate) from glycolysis is used by the cytosolic enzyme glycerol-3-phosphate dehydrogenase [NAD(+)] to synthesize sn-glycerol 3-phosphate. Second, the mitochondrial outer membrane enzyme glycerol-3-phosphate acyltransferase esterifies an acyl-group to the sn-1 position of sn-glycerol 3-phosphate to form 1-acyl-sn-glycerol 3-phosphate (lysophosphatidic acid or LPA). The next three steps are localized to the endoplasmic reticulum membrane. The enzyme 1-acyl-sn-glycerol-3-phosphate acyltransferase converts LPA into phosphatidic acid (1,2-diacyl-sn-glycerol 3-phosphate) by esterifying an acyl-group to the sn-2 position of the glycerol backbone. Next, magnesium-dependent phosphatidate phosphatase catalyzes the conversion of phosphatidic acid into diacylglycerol. Last, the enzyme diacylglycerol O-acyltransferase synthesizes triacylglycerol from diacylglycerol and a fatty acyl-CoA.

Proteins:
Glycerol-3-phosphate acyltransferase 1, mitochondrial (GPAM, Q9HCL2); Glycerol-3-phosphate dehydrogenase [NAD(+)], cytoplasmic (GPD1, P21695); 1-acyl-sn-glycerol-3-phosphate acyltransferase alpha (AGPAT1, Q99943); Diacylglycerol O-acyltransferase 1 (DGAT1, O75907); Phosphatidate phosphatase LPIN1 (LPIN1, Q14693)

Metabolites:
Anteisoheptadecanoyl-CoA; Coenzyme A; DG(i-20:0/a-17:0/0:0); Dihydroxyacetone phosphate; Glycerol 3-phosphate; Hydrogen Ion; Isoeicosanoyl-CoA; LPA(i-20:0/0:0); NAD; NADH; Octanoyl-CoA; PA(i-20:0/a-17:0); Phosphate; TG(i-20:0/a-17:0/8:0); Water

Reactions and transport:
1. NADH + Dihydroxyacetone phosphate + Hydrogen Ion => NAD + Glycerol 3-phosphate; enzyme: Glycerol-3-phosphate dehydrogenase [NAD(+)], cytoplasmic (GPD1)
2. Isoeicosanoyl-CoA + Glycerol 3-phosphate => Coenzyme A + LPA(i-20:0/0:0); enzyme: Glycerol-3-phosphate acyltransferase 1, mitochondrial (GPAM)
3. Anteisoheptadecanoyl-CoA + LPA(i-20:0/0:0) => Coenzyme A + PA(i-20:0/a-17:0); enzyme: 1-acyl-sn-glycerol-3-phosphate acyltransferase alpha (AGPAT1)
4. Water + PA(i-20:0/a-17:0) => DG(i-20:0/a-17:0/0:0) + Phosphate; enzyme: Phosphatidate phosphatase LPIN1 (LPIN1)
5. DG(i-20:0/a-17:0/0:0) + Octanoyl-CoA => Coenzyme A + TG(i-20:0/a-17:0/8:0); enzyme: Diacylglycerol O-acyltransferase 1 (DGAT1)

Linked pathways:
Glycolysis via Dihydroxyacetone phosphate

References:
PMID 18238778, PMID 21873652, PMID 16214399, PMID 8944226, PMID 24549054, PMID 7772607, PMID 14702039, PMID 17974005

Pathway: De Novo Triacylglycerol Biosynthesis TG(i-20:0/a-17:0/8:0) (SMP0040284, PW041188)